Cardiolipin Biosynthesis CL(13:0/13:0/i-16:0/i-19:0) (SMP0665915)

Organism: Rattus norvegicus
Category: Metabolite Pathway / Metabolic
Propagated by homology from SMP0225414

Summary
Cardiolipin (CL) is an important component of the inner mitochondrial membrane where it constitutes about 20% of the total lipid composition. It is essential for the optimal function of numerous enzymes that are involved in mitochondrial energy metabolism (Wikipedia). Cardiolipin biosynthesis occurs mainly in the mitochondria, but there also exists an alternative synthesis route for CDP-diacylglycerol that takes place in the endoplasmic reticulum. This second route may supplement this pathway. All membrane-localized enzymes are coloured dark green in the image. First, dihydroxyacetone phosphate (or glycerone phosphate) from glycolysis is used by the cytosolic enzyme glycerol-3-phosphate dehydrogenase [NAD(+)] to synthesize sn-glycerol 3-phosphate. Second, the mitochondrial outer membrane enzyme glycerol-3-phosphate acyltransferase esterifies an acyl-group to the sn-1 position of sn-glycerol 3-phosphate to form 1-acyl-sn-glycerol 3-phosphate (lysophosphatidic acid or LPA). Third, the enzyme 1-acyl-sn-glycerol-3-phosphate acyltransferase converts LPA into phosphatidic acid (PA or 1,2-diacyl-sn-glycerol 3-phosphate) by esterifying an acyl-group to the sn-2 position of the glycerol backbone. PA is then transferred to the inner mitochondrial membrane to continue cardiolipin synthesis. Fourth, magnesium-dependent phosphatidate cytidylyltransferase catalyzes the conversion of PA into CDP-diacylglycerol. Fifth, CDP-diacylglycerol--glycerol-3-phosphate 3-phosphatidyltransferase synthesizes phosphatidylglycerophosphate (PGP). Sixth, phosphatidylglycerophosphatase and protein-tyrosine phosphatase dephosphorylates PGP to form phosphatidylglycerol (PG). Last, cardiolipin synthase catalyzes the synthesis of cardiolipin by transferring a phosphatidyl group from a second CDP-diacylglycerol to PG. It requires a divalent metal cation cofactor.

References
PMID 15057822, PMID 22673903, PMID 15489334, PMID 15632090